starch biosynthesis in Streptococcus sp. C150
Subsystem of Generated by homology with MetaCyc database (JunGeng/Microbiota-D3), a genome-scale metabolic model of Streptococcus sp. C150. It holds 3 reactions and 3 genes.

1. ADP-glucose pyrophosphorylase;glucose 1-phosphate adenylyltransferase;glucose-1-phosphate adenylyltransferase (GLUC1PADENYLTRANS-RXN), EC 2.7.7.27
   ATP + alpha-D-glucopyranose 1-phosphate + H+ => ADP-alpha-D-glucose + diphosphate  (system)
   Genes: WP_002889363.1

2. phosphoglucomutase;alpha-phosphoglucomutase (PHOSPHOGLUCMUT-RXN), EC 5.4.2.2
   alpha-D-glucopyranose 1-phosphate <=> D-glucose-6-phosphate  (system)
   Genes: WP_008534829.1

3. phosphohexose isomerase;phosphoglucose isomerase;glucose-6-phosphate isomerase;Glucose-6-phosphate isomerase;glucose 6-phosphate isomerase (PGLUCISOM-RXN), EC 5.3.1.9
   D-glucose-6-phosphate <=> beta-D-fructofuranose 6-phosphate  (system)
   Genes: WP_008535742.1